D-xylose degradation IV in Diaphorobacter nitroreducens
Subsystem of Diaphorobacter-nitroreducens (paromita98/RECONSTRUCTION-OF-GENOME-SCALE-METABOLIC-MODEL), a genome-scale metabolic model of Diaphorobacter nitroreducens. It holds 7 reactions and 4 genes.

reaction | equation | compartment | EC | gene rule | PMID
rxn00324_c0: Glycolate:NADP+ oxidoreductase | NADP + Glycolate <-> H+ + Glyoxalate + NADPH | cytosol | 1.1.1.26 | NZ_CP016278_1_1204341_1205324 | -
rxn00330_c0: acetyl-CoA:glyoxylate C-acetyltransferase (thioester-hydrolysing, carboxymethyl-forming) | H2O + Glyoxalate + Acetyl-CoA -> H+ + CoA + L-Malate | cytosol | 2.3.3.9, 4.1.3.2 | NZ_CP016278_1_2904735_2906897 | -
rxn00512_c0: Glycolate:NAD+ oxidoreductase | NAD + Glycolate -> H+ + Glyoxalate + NADH | cytosol | 1.1.1.26 | NZ_CP016278_1_1204341_1205324 | -
rxn01011_c0: D-Glycerate:NAD+ 2-oxidoreductase | NAD + Glycerate <-> H+ + NADH + Hydroxypyruvate | cytosol | 1.1.1.26 | NZ_CP016278_1_1204341_1205324 or NZ_CP016278_1_1577357_1576389 or NZ_CP016278_1_3751993_3752910 | -
rxn01307_c0: 2-dehydro-3-deoxy-L-pentonate glycolaldehyde-lyase (pyruvate-forming) | 2-Dehydro-3-deoxy-L-pentonate <-> Pyruvate + Glycolaldehyde | cytosol | 4.1.2.28 | - | -
rxn01306_c0: 2-dehydro-3-deoxy-D-pentonate glycolaldehyde-lyase (pyruvate-forming) | 2-Dehydro-3-deoxy-D-xylonate <-> Pyruvate + Glycolaldehyde | cytosol | 4.1.2.28 | - | -
rxn01753_c0: D-Xylonate hydro-lyase | D-Xylonate -> H2O + 2-Dehydro-3-deoxy-D-xylonate | cytosol | 4.2.1.82 | - | -